Organism: Rattus norvegicus
Category: Metabolic

Summary
A triglyceride (TG, triacylglycerol, TAG, or triacylglyceride) is an ester derived from glycerol and three fatty acids. Triglycerides are the main constituents of body fat in humans and other animals, as well as vegetable fat. They are also present in the blood to enable the bidirectional transference of adipose fat and blood glucose from the liver, and are a major component of human skin oils (Wikipedia). De novo biosynthesis of triglycerides is also known as the phosphatidic acid pathway, and it is mainly associated with the liver and adipose tissue. All membrane-localized enzymes are coloured dark green in the image. First, dihydroxyacetone phosphate (or glycerone phosphate) from glycolysis is used by the cytosolic enzyme glycerol-3-phosphate dehydrogenase [NAD(+)] to synthesize sn-glycerol 3-phosphate. Second, the mitochondrial outer membrane enzyme glycerol-3-phosphate acyltransferase esterifies an acyl-group to the sn-1 position of sn-glycerol 3-phosphate to form 1-acyl-sn-glycerol 3-phosphate (lysophosphatidic acid or LPA). The next three steps are localized to the endoplasmic reticulum membrane. The enzyme 1-acyl-sn-glycerol-3-phosphate acyltransferase converts LPA into phosphatidic acid (1,2-diacyl-sn-glycerol 3-phosphate) by esterifying an acyl-group to the sn-2 position of the glycerol backbone. Next, magnesium-dependent phosphatidate phosphatase catalyzes the conversion of phosphatidic acid into diacylglycerol. Last, the enzyme diacylglycerol O-acyltransferase synthesizes triacylglycerol from diacylglycerol and a fatty acyl-CoA.

Reactions and transport
1. NADH + Dihydroxyacetone phosphate + Hydrogen Ion => NAD + Glycerol 3-phosphate; catalysed by Glycerol-3-phosphate dehydrogenase [NAD(+)], cytoplasmic (Gpd1l)
2. Pentadecanoyl-CoA + Glycerol 3-phosphate => Coenzyme A + LPA(15:0/0:0); catalysed by Glycerol-3-phosphate acyltransferase 2, mitochondrial (Gpat2)
3. Transport: LPA(15:0/0:0) [Mitochondrial Outer Membrane] => LPA(15:0/0:0) [Endoplasmic Reticulum Membrane]
4. LPA(15:0/0:0) + Stearidonoyl-CoA => Coenzyme A + PA(15:0/18:4(6Z,9Z,12Z,15Z)); catalysed by 1-acylglycerol-3-phosphate O-acyltransferase 1
5. Water + PA(15:0/18:4(6Z,9Z,12Z,15Z)) => DG(15:0/18:4(6Z,9Z,12Z,15Z)/0:0) + Phosphate; catalysed by Lipin 2
6. Tetracosanoyl-CoA + DG(15:0/18:4(6Z,9Z,12Z,15Z)/0:0) => Coenzyme A + TG(15:0/18:4(6Z,9Z,12Z,15Z)/24:0); catalysed by Diacylglycerol O-acyltransferase (Dgat1)

Linked pathways
Glycolysis via Dihydroxyacetone phosphate

Proteins
Glycerol-3-phosphate dehydrogenase [NAD(+)] (Gpd1l, D3ZAP9); Glycerol-3-phosphate acyltransferase 2, mitochondrial (Gpat2, D3ZI76); 1-acylglycerol-3-phosphate O-acyltransferase 1; Lipin 2; Diacylglycerol O-acyltransferase 1 (Dgat1, Q9ERM3)

Metabolites
Coenzyme A; DG(15:0/18:4(6Z,9Z,12Z,15Z)/0:0); Dihydroxyacetone phosphate; Glycerol 3-phosphate; Hydrogen Ion; LPA(15:0/0:0); NAD; NADH; PA(15:0/18:4(6Z,9Z,12Z,15Z)); Pentadecanoyl-CoA; Phosphate; Stearidonoyl-CoA; TG(15:0/18:4(6Z,9Z,12Z,15Z)/24:0); Tetracosanoyl-CoA; Water

Pathway: De Novo Triacylglycerol Biosynthesis TG(15:0/18:4(6Z,9Z,12Z,15Z)/24:0) (SMP0088979, PW089998)